Oxford Tomato Core Model (nadinetoepfer/mmon-gcm): pyrimidine ribonucleotides interconversion
Organism: an organism or community that the file does not name
3 reactions.

reaction | equation | compartment | EC | gene rule | PMID
UDPKIN_RXN_c: UDPKIN-RXN:NIL | 0.65 ATP + 0.5 UDP + 0.35 aATP + 0.15 H+ + 0.5 aUDP ⇌ 0.5 aUTP + 0.5 ADP + 0.5 UTP + 0.5 aADP | cytoplasm | 2.7.4.6 | - | -
UDPKIN_RXN_p: UDPKIN-RXN:NIL | 0.19 aUDP + 0.9 ATP + 1.73 H+ + 0.1 aATP + 0.81 UDP ⇌ 0.8 ADP + 0.2 aADP + 0.18 UTP + 0.82 UTP | plastid | 2.7.4.6 | - | -
CTPSYN_RXN_p: CTPSYN-RXN:CTP synthetase | 0.18 UTP + 0.82 UTP + L-Glutamine + 0.1 aATP + 0.9 ATP + H2O → 0.79 CTP + Pi + L-Glutamate + 0.21 CTP + 0.2 aADP + 3.51 H+ + 0.8 ADP | plastid | 6.3.4.2 | - | -